# Monobactam biosynthesis - Acetobacter pasteurianus IFO 3283-12
KEGG pathway apg00261
Organism: Acetobacter pasteurianus IFO 3283-12 (Prokaryotes > Bacteria > Alphaproteobacteria > Acetobacter)
Projected from a reference pathway through KEGG orthologs, so not all of it need apply to this organism.
Only part of this genome's gene assignments is listed here.
Class: Metabolism > Biosynthesis of other secondary metabolites

## Reactions
- L-Aspartate => 4-Phospho-L-aspartate. ATP + L-Aspartate <=> ADP + 4-Phospho-L-aspartate (R00480, EC 2.7.2.4). Catalysed by aspartate kinase: APA12_11270.
- Sulfate => Adenylyl sulfate. ATP + Sulfate <=> Diphosphate + Adenylyl sulfate (R00529, EC 2.7.7.4). Catalysed by bifunctional enzyme CysN/CysC: APA12_11630; sulfate adenylyltransferase subunit 2: APA12_11620.
- Pyruvate + L-Aspartate 4-semialdehyde => (2S,4S)-4-Hydroxy-2,3,4,5-tetrahydrodipicolinate. L-Aspartate 4-semialdehyde + Pyruvate <=> (2S,4S)-4-Hydroxy-2,3,4,5-tetrahydrodipicolinate + H2O (R10147, EC 4.3.3.7). Catalysed by 4-hydroxy-tetrahydrodipicolinate synthase: APA12_11860.
- (2S,4S)-4-Hydroxy-2,3,4,5-tetrahydrodipicolinate => 2,3,4,5-Tetrahydrodipicolinate. 2,3,4,5-Tetrahydrodipicolinate + NAD+ + H2O <=> (2S,4S)-4-Hydroxy-2,3,4,5-tetrahydrodipicolinate + NADH + H+ (R04198, EC 1.17.1.8). Catalysed by 4-hydroxy-tetrahydrodipicolinate reductase: APA12_02920.
- (2S,4S)-4-Hydroxy-2,3,4,5-tetrahydrodipicolinate => 2,3,4,5-Tetrahydrodipicolinate. 2,3,4,5-Tetrahydrodipicolinate + NADP+ + H2O <=> (2S,4S)-4-Hydroxy-2,3,4,5-tetrahydrodipicolinate + NADPH + H+ (R04199, EC 1.17.1.8). Catalysed by 4-hydroxy-tetrahydrodipicolinate reductase: APA12_02920.

## Other genes on the map
- APA12_00300: aspartate-semialdehyde dehydrogenase [K00133; EC 1.2.1.11]
